Drug metabolism in Klebsiella pneumoniae subsp pneumoniae KPNIH2
Subsystem of AGORA2 Klebsiella pneumoniae subsp pneumoniae KPNIH2, a genome-scale metabolic model of Klebsiella pneumoniae subsp pneumoniae KPNIH2, version 2.01. It holds 13 reactions and 4 genes.
Reactions are grouped by the subsystem they have in other AGORA2 strains.

1. 5-aminosalicylic acid acetylation
   5-Aminosalicylic Acid (Mesalamine) + Acetyl-CoA → N-Acetyl-5-Aminosalicylic Acid + CoA  (cytoplasm)
   Genes: 1087441.3.2958_48.peg

2. Glycerone Phosphate Phosphohydrolase (Fostamatinib), periplasmatic
   O2 [periplasm] + R788 (Fostamatinib) [periplasm] → CO2 [periplasm] + H+ [cytoplasm] + phosphate [cytoplasm] + R406 [periplasm]

3. Chloramphenicol Microbiota nitroreduction, periplasmatic
   Chloramphenicol [periplasm] + H+ [cytoplasm] + NADPH [cytoplasm] ⇌ H2O [cytoplasm] + NADP+ [cytoplasm] + Nitrosochloramphenicol [periplasm]

4. Cytochrome Cbb3 oxidase (Ubiquinol), periplasmatic
   4 H+ [cytoplasm] + 0.5 O2 [cytoplasm] + Ubiquinol-8 [cytoplasm] → H2O [cytoplasm] + 4 H+ [periplasm] + Ubiquinone-8 [cytoplasm]

5. Clonazepam Microbiota nitroreduction, periplasmatic
   Clonazepam [periplasm] + 3 H+ [cytoplasm] + 3 NADPH [cytoplasm] ⇌ 7-Aminoclonazepam [periplasm] + 2 H2O [cytoplasm] + 3 NADP+ [cytoplasm]

6. Cytosine Deaminase (5-Fluorocytosine)
   5-Fluorocytosine + H2O + H+ → 5-Fluorouracil + Ammonium  (cytoplasm)
   Genes: 1087441.3.1646.peg or 1087441.3.4276.peg or 1087441.3.572.peg

7. H+/K+ Gastric/Non-Gastric P-ATPase And ABC ATPase, periplasmatic, EC 3.6.3.10, 3.6.3.12
   ATP [cytoplasm] + H2O [cytoplasm] + potassium [periplasm] → ADP [cytoplasm] + H+ [periplasm] + potassium [cytoplasm] + phosphate [cytoplasm]

8. 5-aminosalicylic acid acetylation
   Acetyl-CoA + Isoniazid ⇌ N-Acetylisoniazid + CoA  (cytoplasm)
   Genes: 1087441.3.2958_48.peg

9. Beta-2-1 fructan degradation, extracellular, periplasmatic
   2 H2O + Kestose (2 fru, 1 glc inulin-type fructo-oligosaccharide) → 2 D-Fructose + D-glucose  (periplasm)

10. Beta-2-1 fructan degradation, extracellular, periplasmatic
   4 H2O + Kestopentaose (4 fru, 1 glc inulin-type fructo-oligosaccharide) → 4 D-Fructose + D-glucose  (periplasm)

11. Beta-2-1 fructan degradation, extracellular, periplasmatic
   3 H2O + Kestotetraose (3 fru, 1 glc inulin-type fructo-oligosaccharide) → 3 D-Fructose + D-glucose  (periplasm)

12. Nitrazepam Microbiota nitroreduction, periplasmatic
   3 H+ [periplasm] + 3 NADPH [cytoplasm] + Nitrazepam, Benzalin, Neozepam [periplasm] ⇌ 7-Amino Nitrozepam [periplasm] + 2 H2O [periplasm] + 3 NADP+ [cytoplasm]

13. NAD(P) transhydrogenase, periplasmatic, EC 1.6.1.1
   2 H+ [periplasm] + NADH [cytoplasm] + NADP+ [cytoplasm] → 2 H+ [cytoplasm] + NAD+ [cytoplasm] + NADPH [cytoplasm]